One subsystem of Path2Models BMID000000141964, a genome-scale metabolic model of Cyanothece sp. (strain PCC 8802): 10 reactions and 9 genes.
The model assigns no subsystems; reactions are grouped by the KEGG pathway of their KEGG reaction, so a group may be only a fragment of its pathway. Arrows are two-way because the pipeline did not curate directions.

1. 5,10-Methylenetetrahydrofolate:glycine hydroxymethyltransferase, EC 2.1.2.1
   (6R)-5,10-methylenetetrahydrofolate + H2O + glycine <=> L-serine + (6S)-5,6,7,8-tetrahydrofolate  (intracellular)
   Genes: Cyan8802_0782 or Cyan8802_3874 or MetaCyc_GJC3_786_MONOMER

2. (5-Glutamyl)-peptide:amino-acid 5-glutamyltransferase, EC 2.3.2.2
   H2O + gamma-Glutamyl-beta-cyanoalanine <=> H(+) + 3-cyano-L-alaninate + L-glutamate  (intracellular)
   Genes: Cyan8802_0533

3. gamma-Glutamyl-beta-aminopropiononitrile amidohydrolase, EC 2.3.2.2
   H2O + gamma-glutamyl-beta-aminopropiononitrile <=> β-aminopropionitrile + L-glutamate  (intracellular)
   Genes: Cyan8802_0533

4. RXN-5341.c, EC 3.2.1.21
   H2O + linamarin <=> beta-D-glucose + 2-hydroxy-2-methylpropanenitrile  (intracellular)
   Genes: Cyan8802_1248

5. RXN-9674.c, EC 3.2.1.21
   beta-D-glucose + (2R)-2-hydroxy-2-methylbutanenitrile <=> lotaustralin + H2O  (intracellular)
   Genes: Cyan8802_1248

6. RXN-9588.c, EC 3.2.1.-, 3.2.1.21
   H2O + dhurrin <=> beta-D-glucose + (S)-4-hydroxymandelonitrile  (intracellular)
   Genes: Cyan8802_1248

7. amygdalin beta-glucosidase, EC 3.2.1.117, 3.2.1.21
   H2O + (R)-amygdalin <=> (R)-prunasin + D-glucopyranose  (intracellular)
   Genes: Cyan8802_1248

8. (R)-Prunasin beta-D-glucohydrolase, EC 3.2.1.118, 3.2.1.21
   H2O + (R)-prunasin <=> mandelonitrile + D-glucopyranose  (intracellular)
   Genes: Cyan8802_1248

9. L-Asparagine amidohydrolase, EC 3.5.1.1, 3.5.1.38, 3.5.5.4
   NH4(+) + L-aspartate(1-) <=> L-asparagine zwitterion + H2O  (intracellular)
   Genes: Cyan8802_2524 or Cyan8802_3000 or MetaCyc_GJC3_3025_MONOMER

10. L-aspartate:ammonia ligase (AMP-forming), EC 6.3.1.1, 6.3.5.4
   H(+) + diphosphate(3-) + AMP + L-asparagine zwitterion <=> NH4(+) + ATP + L-aspartate(1-)  (intracellular)
   Genes: Cyan8802_2524 or Cyan8802_3000 or MetaCyc_GJC3_3977_MONOMER

Subsystem: Cyanoamino acid metabolism